Pentose phosphate pathway in an organism or community that the file does not name
Subsystem of BF_SR_Cellulose (itsamit/BovineGut), a genome-scale metabolic model of an organism or community that the file does not name. It holds 26 reactions and 37 genes.
The model file names no subsystems; reactions are grouped by the subsystem or pathway that their identifiers have in BiGG, VMH, KEGG or MetaCyc, so a group may be only a fragment of its pathway.

- ATP + D-Ribose ⇌ ribose-5-phosphate + ADP + H+ in the c0sr. ATP:D-ribose 5-phosphotransferase (EC 2.7.1.15), encoded by fig|6666666.1104745.peg.818 or fig|6666666.1104745.peg.857 or fig|6666666.1104745.peg.2093.
- ATP + ribose-5-phosphate ⇌ AMP + H+ + PRPP in the c0sr. ATP D ribose 5 phosphate diphosphotransferase (EC 2.7.6.1), encoded by fig|6666666.1104745.peg.892.
- Glyceraldehyde3-phosphate + Sedoheptulose7-phosphate ⇌ ribose-5-phosphate + D-Xylulose5-phosphate in the c0sr. Sedoheptulose 7 phosphate D glyceraldehyde 3 phosphate glycolaldehyde transferase (EC 2.2.1.1), encoded by fig|6666666.1104745.peg.1234.
- Ribose 1-phosphate ⇌ ribose-5-phosphate in the c0sr. D-Ribose 1,5-phosphomutase (EC 5.4.2.2, 5.4.2.7), encoded by fig|6666666.1104745.peg.2583.
- ribose-5-phosphate ⇌ D-Ribulose5-phosphate in the c0sr. D-ribose-5-phosphate aldose-ketose-isomerase (EC 5.3.1.6), no gene assigned.
- D-Ribulose5-phosphate ⇌ D-Xylulose5-phosphate in the c0sr. D-Ribulose-5-phosphate 3-epimerase (EC 5.1.3.1), encoded by fig|6666666.1104745.peg.2430 or fig|6666666.1104745.peg.190 or fig|6666666.1104745.peg.1726.
- ATP + 2-keto-3-deoxygluconate ⇌ ADP + H+ + 2-Keto-3-deoxy-6-phosphogluconate in the c0sr. ATP:2-dehydro-3-deoxy-D-gluconate 6-phosphotransferase (EC 2.7.1.178, 2.7.1.45), encoded by fig|6666666.1104745.peg.2257.
- 2-Keto-3-deoxy-6-phosphogluconate ⇌ Pyruvate + Glyceraldehyde3-phosphate in the c0sr. 2 dehydro 3 deoxy D gluconate 6 phosphate D glyceraldehyde 3 phosphate lyase (EC 4.1.2.-, 4.1.2.14), encoded by (fig|6666666.1104745.peg.2252) and (fig|6666666.1104745.peg.2252).
- deoxyribose-5-phosphate ⇌ Acetaldehyde + Glyceraldehyde3-phosphate in the c0sr. 2 deoxy D ribose 5 phosphate acetaldehyde lyase D glyceraldehyde 3 phosphate forming (EC 4.1.2.4), encoded by fig|6666666.1104745.peg.2582 or fig|6666666.1104745.peg.860.
- ATP + Glycerate ⇌ ADP + H+ + 2-Phospho-D-glycerate in the c0sr. ATP R glycerate 2 phosphotransferase (EC 2.7.1.-, 2.7.1.165, 2.7.1.31), encoded by fig|6666666.1104745.peg.1572.
- deoxyribose-1-phosphate ⇌ deoxyribose-5-phosphate in the c0sr. 2-Deoxy-D-ribose 1-phosphate 1,5-phosphomutase (EC 5.4.2.7), encoded by fig|6666666.1104745.peg.2583.
- ADP + H+ + deoxyribose-5-phosphate ⇌ Thyminose + ATP in the c0sr. Deoxyribokinase (EC 2.7.1.15), encoded by fig|6666666.1104745.peg.2093 or fig|6666666.1104745.peg.818 or fig|6666666.1104745.peg.857.
- ATP + GLCN ⇌ ADP + H+ + 6-Phospho-D-gluconate in the c0sr. ATP:D-Gluconate 6-phosphotransferase (EC 2.7.1.12), encoded by fig|6666666.1104745.peg.2704 or fig|6666666.1104745.peg.2704.
- NADP + 6-Phospho-D-gluconate → NADPH + CO2 + D-Ribulose5-phosphate in the c0sr. 6-Phospho-D-gluconate:NADP+ 2-oxidoreductase (decarboxylating) (EC 1.1.1.351, 1.1.1.44), encoded by fig|6666666.1104745.peg.2705.
- 2-Keto-3-deoxy-6-phosphogluconate ⇌ Pyruvate + Glyceraldehyde3-phosphate in the c0bf. 2 dehydro 3 deoxy D gluconate 6 phosphate D glyceraldehyde 3 phosphate lyase (EC 4.1.2.-, 4.1.2.14), encoded by (fig|6666666.1032887.peg.2508) and (fig|6666666.1032887.peg.2508).
- deoxyribose-5-phosphate ⇌ Acetaldehyde + Glyceraldehyde3-phosphate in the c0bf. 2 deoxy D ribose 5 phosphate acetaldehyde lyase D glyceraldehyde 3 phosphate forming (EC 4.1.2.4), encoded by fig|6666666.1032887.peg.3763.
- Glyceraldehyde3-phosphate + Sedoheptulose7-phosphate ⇌ ribose-5-phosphate + D-Xylulose5-phosphate in the c0bf. Sedoheptulose 7 phosphate D glyceraldehyde 3 phosphate glycolaldehyde transferase (EC 2.2.1.1), encoded by fig|6666666.1032887.peg.893 or fig|6666666.1032887.peg.1855 or fig|6666666.1032887.peg.1856 or fig|6666666.1032887.peg.894.
- ATP + D-Ribose ⇌ ADP + H+ + ribose-5-phosphate in the c0bf. ATP:D-ribose 5-phosphotransferase (EC 2.7.1.15), encoded by fig|6666666.1032887.peg.419.
- ATP + ribose-5-phosphate ⇌ AMP + H+ + PRPP in the c0bf. ATP D ribose 5 phosphate diphosphotransferase (EC 2.7.6.1), encoded by fig|6666666.1032887.peg.1412 or fig|6666666.1032887.peg.571 or fig|6666666.1032887.peg.1997.
- Ribose 1-phosphate ⇌ ribose-5-phosphate in the c0bf. D-Ribose 1,5-phosphomutase (EC 5.4.2.2, 5.4.2.7), encoded by fig|6666666.1032887.peg.650.
- D-Ribulose5-phosphate ⇌ D-Xylulose5-phosphate in the c0bf. D-Ribulose-5-phosphate 3-epimerase (EC 5.1.3.1), encoded by fig|6666666.1032887.peg.871 or fig|6666666.1032887.peg.1839 or fig|6666666.1032887.peg.1851 or fig|6666666.1032887.peg.4033 or fig|6666666.1032887.peg.2780.
- Phosphate + D-Xylulose5-phosphate → H2O + Glyceraldehyde3-phosphate + Acetylphosphate in the c0bf. D Xylulose 5 phosphate D glyceraldehyde 3 phosphate lyase adding phosphate acetyl phosphate forming (EC 4.1.2.22, 4.1.2.9), encoded by fig|6666666.1032887.peg.1996.
- ATP + Glycerate ⇌ ADP + H+ + 2-Phospho-D-glycerate in the c0bf. ATP R glycerate 2 phosphotransferase (EC 2.7.1.-, 2.7.1.165, 2.7.1.31), encoded by fig|6666666.1032887.peg.1300 or fig|6666666.1032887.peg.1490.
- 6-phospho-D-glucono-1-5-lactone + H2O → 6-Phospho-D-gluconate + H+ in the c0bf. 6-Phospho-D-glucono-1,5-lactone lactonohydrolase (EC 3.1.1.31), encoded by fig|6666666.1032887.peg.42.
- GLCN + ATP ⇌ ADP + H+ + 6-Phospho-D-gluconate in the c0bf. ATP:D-Gluconate 6-phosphotransferase (EC 2.7.1.12), encoded by fig|6666666.1032887.peg.1032 or fig|6666666.1032887.peg.1032.
- ADP + H+ + deoxyribose-5-phosphate ⇌ ATP + Thyminose in the c0bf. Deoxyribokinase (EC 2.7.1.15), encoded by fig|6666666.1032887.peg.419.